One subsystem of reduced_model_S10 (LewisLabUCSD/iCHO3K), a genome-scale metabolic model of an organism or community that the file does not name: 27 reactions and 47 genes.

- h2o + NADH => (R)-Nadhx(2-) in the mitochondrion. glyceraldehyde-3-phosphate dehydrogenase (NADH Repair), encoded by Gapdh.
- (R)-Nadhx(2-) => (6s)-6-beta-hydroxy-1,4,5,6-tetrahydronicotinamide-adenine dinucleotide in the mitochondrion. NAD(P)h_x epimerase, encoded by Naxe.
- atp c10h12n5o13p3 + (6s)-6-beta-hydroxy-1,4,5,6-tetrahydronicotinamide-adenine dinucleotide => H+ + NADH + adp c10h12n5o10p2 + phosphate in the mitochondrion. NAD(P)h_x dehydratase, encoded by Naxd.
- h2o + NADPH => (R)-Nadphx in the mitochondrion. glyceraldehyde-3-phosphate dehydrogenase (NADPH Repair), encoded by Gapdh.
- (R)-Nadphx => (S)-Nadphx in the mitochondrion. NAD(P)h_x epimerase, encoded by Naxe.
- atp c10h12n5o13p3 + (S)-Nadphx => H+ + NADPH + adp c10h12n5o10p2 + phosphate in the mitochondrion. NAD(P)h_x dehydratase, encoded by Naxd.
- NAD+ + atp c10h12n5o13p3 => H+ + NADP+ + adp c10h12n5o10p2 in the mitochondrion. NAD kinase, mitochondrial (EC 2.7.1.23), encoded by Nadk2.
- NAD+ + dgtp c10h12n5o13p3 <=> H+ + NADP+ + dgdp c10h12n5o10p2 in the cytosol. BiGGRxn81, encoded by Nadk2.
- h2o [mitochondrion] + NAD+ [mitochondrion] <=> H+ [mitochondrion] + adpribose c15h21n5o14p2 [cytosol] + nicotinamide [mitochondrion]. BiGGRxn71, encoded by Sirt4 or Sirt7 or Sirt3 or Sirt1 or Acer3 or Sirt5 or Sirt2 or Naaa.
- h2o + NADP+ <=> NAD+ + phosphate in the mitochondrion. BiGGRxn72, encoded by Ctdspl2 or Inpp5f or LOC100758638 or Ptpdc1 or Pxylp1 or Sgpp2 or Sacm1l or Fig4 or Plpp6 or LOC107977536 or LOC107977589.
- h2o + NADP+ => NAD+ + phosphate in the cytosol. Acid Phosphatase, encoded by Noct or Acp3.
- NAD+ + protein-l-arginine => H+ + protein-omega-n-(adenosine-5'-diphosphate-d-ribosyl)-l-arginine + nicotinamide in the cytosol. NAD+:Protein-L-Arginine ADP-D-Ribosyltransferase, encoded by Sirt6 or Art4 or Art1 or Art5.
- H+ + 5-phospho-alpha-d-ribose 1-diphosphate + nicotinamide => diphosphate + nmn c11h14n2o8p in the cytosol. NMN synthetase (EC 2.4.2.12), encoded by Nampt.
- s-adenosyl-l-methionine + nicotinamide => s-adenosyl-l-homocysteine + 1 methylnicotinamide c7h9n2o in the cytosol. Nicotinamide N-methyltransferase (EC 2.1.1.1), encoded by Nnmt.
- phosphate + n ribosylnicotinamide c11h15n2o5 <=> H+ + alpha-d-ribose 1-phosphate + nicotinamide in the cytosol. purine-nucleoside phosphorylase (EC 2.4.2, 2.4.2.1), encoded by Pnp.
- H+ + alpha-d-ribose 1-phosphate + nicotinate => phosphate + nicotinate d-ribonucleoside in the cytosol. nucleotide phosphatase (EC 2.4.2.1), encoded by Pnp.
- atp c10h12n5o13p3 + nicotinate d-ribonucleoside => H+ + adp c10h12n5o10p2 + nicotinate d-ribonucleotide in the cytosol. Nicotinate D-Ribonucleoside Kinase (EC 2.7.1.173), no gene assigned.
- atp c10h12n5o13p3 + H+ + nicotinate d-ribonucleotide => diphosphate + deamino-nad+ in the cytosol. Nicotinate-Nucleotide Adenylyltransferase (EC 2.7.7.1, 2.7.7.18), encoded by Nmnat3 or Nmnat2 or Nmnat2 or Nmnat1.
- atp c10h12n5o13p3 + h2o + l-glutamine + deamino-nad+ => amp c10h12n5o7p + H+ + diphosphate + l-glutamate(1-) + NAD+ in the cytosol. NAD synthase (glutamine-hydrolysing) (EC 6.3.5.1), encoded by Nadsyn1.
- h2o + nicotinate d-ribonucleotide => phosphate + nicotinate d-ribonucleoside in the cytosol. Nicotinate D-Ribonucleotide Phosphohydrolase (EC 3.1.3.-, 3.1.3.5), encoded by Nt5e or Nt5c2 or Nt5c1a or Nt5c or Nt5c1b or Nt5c3a.
- diphosphate + nicotinate d-ribonucleotide <=> H+ + 5-phospho-alpha-d-ribose 1-diphosphate + nicotinate in the cytosol. Nicotinate D-Ribonucleotide:Pyrophosphate Phosphoribosyltransferase, encoded by Naprt or Qprt.
- 2 H+ + 5-phospho-alpha-d-ribose 1-diphosphate + quinolinic acid => diphosphate + co2 + nicotinate d-ribonucleotide in the cytosol. nicotinate-nucleotide diphosphorylase (carboxylating) (EC 2.4.2.19), encoded by Qprt.
- atp c10h12n5o13p3 + NAD+ => H+ + NADP+ + adp c10h12n5o10p2 in the cytosol. NAD kinase (EC 2.7.1.23), encoded by Nadk.
- H+ + atp c10h12n5o13p3 + nmn c11h14n2o8p => diphosphate + NAD+ in the nucleus. nicotinamide-nucleotide adenylyltransferase (EC 2.7.7.1, 2.7.7.18), encoded by Nmnat1 or Nmnat2.
- H+ + atp c10h12n5o13p3 + nicotinate d-ribonucleotide => diphosphate + deamino-nad+ in the nucleus. nicotinate-nucleotide adenylyltransferase (EC 2.7.7.1, 2.7.7.18), encoded by Nmnat1.
- atp c10h12n5o13p3 + deamino-nad+ + ammonium => H+ + diphosphate + NAD+ + amp c10h12n5o7p in the nucleus. Deamido-NAD+:Ammonia Ligase (AMP-Forming), encoded by Nadsyn1.
- atp c10h12n5o13p3 + n ribosylnicotinamide c11h15n2o5 => H+ + adp c10h12n5o10p2 + nmn c11h14n2o8p in the cytosol. ribosylnicotinamide kinase (EC 2.7.1.22), encoded by LOC100751894 or Nmrk2.

Subsystem: NAD METABOLISM